KBase model GCF_001263395.1: Thiamine metabolism
Organism: Bifidobacterium actinocoloniiforme DSM 22766
5 reactions and 1 gene.
The model file names no subsystems; reactions are grouped by the subsystem or pathway that their identifiers have in BiGG, VMH, KEGG or MetaCyc, so a group may be only a fragment of its pathway.

1. ATP:thiamine diphosphotransferase (rxn00440_c0), EC 2.7.6.2
   ATP + Thiamin <-> AMP + TPP + H+  (cytosol)
   Genes: AB656_RS03010

2. ATP:4-amino-2-methyl-5-phosphomethylpyrimidine phosphotransferase (rxn03108_c0), EC 2.7.4.7
   ATP + H+ + 4-Amino-5-phosphomethyl-2-methylpyrimidine -> ADP + 4-Amino-2-methyl-5-diphosphomethylpyrimidine  (cytosol)

3. 2-methyl-4-amino-5-hydroxymethylpyrimidine-diphosphate:4-methyl-5-(2-phosphoethyl)-thiazole 2-methyl-4-aminopyridine-5-methenyltransferase (rxn02305_c0), EC 2.5.1.3
   4-Methyl-5--2-phosphoethyl-thiazole + 4-Amino-2-methyl-5-diphosphomethylpyrimidine -> PPi + Thiamine phosphate  (cytosol)

4. ATP:thiamin-phosphate phosphotransferase (rxn00438_c0), EC 2.7.4.16
   ATP + H+ + Thiamine phosphate -> ADP + TPP  (cytosol)

5. 1-Deoxy-D-xylulose-5-phosphate pyruvate-lyase (carboxylating) (rxn03909_c0), EC 2.2.1.7
   Pyruvate + H+ + Glyceraldehyde3-phosphate -> CO2 + 1-deoxy-D-xylulose5-phosphate  (cytosol)